One subsystem of Path2Models BMID000000141358, a genome-scale metabolic model of Corynebacterium diphtheriae (strain HC03): 3 reactions and 4 genes.
The model assigns no subsystems; reactions are grouped by the KEGG pathway of their KEGG reaction, so a group may be only a fragment of its pathway. Arrows are two-way because the pipeline did not curate directions.

1. (S)-3-Hydroxybutanoyl-CoA hydro-lyase, EC 4.2.1.-, 4.2.1.116, 4.2.1.17, 4.2.1.55
   H2O + crotonoyl-CoA(4-) <-> (S)-3-hydroxybutanoyl-CoA(4-)  (intracellular)
   Genes: CDHC03_0712 or MetaCyc_GH8A_734_MONOMER or MetaCyc_GH8A_819_MONOMER

2. R02670, EC 1.11.1.21, 1.11.1.6
   2 H(+) + 2 hydrogen peroxide + 2 superoxide + Cinnavalininate <-> 2 3-hydroxyanthranilate + 4 dioxygen  (intracellular)
   Genes: CDHC03_0214

3. R04293
   H2O + quinolinate(2-) <-> cis,cis-2-amino-3-(3-oxoprop-1-enyl)but-2-enedioate  (intracellular)

Genes: CDHC03_0712, MetaCyc_GH8A_734_MONOMER, MetaCyc_GH8A_819_MONOMER, CDHC03_0214

Subsystem: Tryptophan metabolism